One subsystem of universe_draft (cdanielmachado/carveme), a genome-scale metabolic model of an organism or community that the file does not name: 18 reactions.
The model file names no subsystems; reactions are grouped by the subsystem or pathway that their identifiers have in BiGG, VMH, KEGG or MetaCyc, so a group may be only a fragment of its pathway.

1. AKGCAL, EC 4.1.3
   Acetyl-CoA + 2-Oxoglutarate <=> CoA + H+ + Trans-homoaconitate  (cytosol)

2. THACH
   H2O + Trans-homoaconitate <=> S-homocitrate  (cytosol)

3. SHCD
   S-homocitrate <=> H2O + Cis-homoaconitate  (cytosol)

4. CHACH
   H2O + Cis-homoaconitate <=> Threo-isohomocitrate  (cytosol)

5. TIHCD
   NAD+ + Threo-isohomocitrate <=> CO2 + NADH + 2-oxohexanedioic acid  (cytosol)

6. AKACAL
   Acetyl-CoA + H2O + 2-oxohexanedioic acid <=> CoA + H+ + (R)-(homo)2citrate  (cytosol)

7. RH2CD, EC 4.2.1.114
   (R)-(homo)2citrate <=> H2O + Cis-(homo)2aconitate  (cytosol)

8. CH2ACH, EC 4.2.1.114
   H2O + Cis-(homo)2aconitate <=> (-)threo-iso(homo)2citrate  (cytosol)

9. TIH2CD
   NAD+ + (-)threo-iso(homo)2citrate <=> CO2 + NADH + 2-oxoheptanedioic acid  (cytosol)

10. AKPCAL
   Acetyl-CoA + H2O + 2-oxoheptanedioic acid <=> CoA + H+ + (R)-(homo)3citrate  (cytosol)

11. RH3CD, EC 4.2.1.114
   (R)-(homo)3citrate <=> H2O + Cis-(homo)3aconitate  (cytosol)

12. CH3ACH, EC 4.2.1.114
   H2O + Cis-(homo)3aconitate <=> (-)threo-iso(homo)3citrate  (cytosol)

13. TIH3CD
   NAD+ + (-)threo-iso(homo)3citrate <=> CO2 + NADH + 2-oxooctanedioic acid  (cytosol)

14. AKSCAL
   Acetyl-CoA + H2O + 2-oxooctanedioic acid <=> (R)-Glycerate + Pimeloyl-CoA  (cytosol)

15. AKSDC
   H+ + 2-oxooctanedioic acid <=> CO2 + 7-oxoheptanoic acid  (cytosol)

16. 7MHS
   L-Cysteine + H+ + NADH + 7-oxoheptanoic acid <=> NAD+ + L-Serine + 7-mercaptoheptanoic acid  (cytosol)

17. 7MHTS
   ATP + L-Threonine + 7-mercaptoheptanoic acid <=> ADP + H+ + Phosphate + 7-mercaptoheptanoylthreonine  (cytosol)

18. COBS, EC 2.7.1.-
   ATP + 7-mercaptoheptanoylthreonine <=> ADP + H+ + Coenzyme b  (cytosol)

Subsystem: Coenzyme B Biosynthesis